A KEGG organism pathway
Organism: Fluviispira sanaruensis (Prokaryotes > Bacteria > Bdellovibrionota > Fluviispira)
The steps and any description are KEGG's general ones. This genome's genes are matched to them by orthology.

[Reactions]
- trans-Cinnamate => cis-3-(3-Carboxyethenyl)-3,5-cyclohexadiene-1,2-diol. trans-Cinnamate + Oxygen + NADH + H+ <=> cis-3-(3-Carboxyethenyl)-3,5-cyclohexadiene-1,2-diol + NAD+ (R06783, EC 1.14.12.19). Catalysed by 3-phenylpropionate/trans-cinnamate dioxygenase ferredoxin component: JCM31447_11240.
- Phenylpropanoate => cis-3-(Carboxy-ethyl)-3,5-cyclo-hexadiene-1,2-diol. Phenylpropanoate + Oxygen + NADH + H+ <=> cis-3-(Carboxy-ethyl)-3,5-cyclo-hexadiene-1,2-diol + NAD+ (R06782, EC 1.14.12.19). Catalysed by 3-phenylpropionate/trans-cinnamate dioxygenase ferredoxin component: JCM31447_11240.

The pathway described above: Degradation of aromatic compounds - Fluviispira sanaruensis
KEGG pathway sbf01220
Class: Pathway map
